Fluoroquinolone-degrading microbial community (Dengtongchu/Community_gsmm): Purine metabolism (part 1 of 2)
Organism: an organism or community that the file does not name
201 reactions and 188 genes.
The model file names no subsystems; reactions are grouped by the subsystem or pathway that their identifiers have in BiGG, VMH, KEGG or MetaCyc, so a group may be only a fragment of its pathway.

1. Adenosine deaminase, EC 3.5.4.4
   Adenosine + H2O + H+ -> Inosine + Ammonium  (cytosol)
   Genes: G_MEX5216414_1
   Rhea 24408, 24409; KEGG R01560; MetaNetX MNXR95432

2. Inosine hydrolase, EC 3.2.2.1, 3.2.2.2, 3.2.2.8
   H2O + Inosine -> Hypoxanthine + D-Ribose  (cytosol)
   Genes: G_MEX5218226_1
   Rhea 16657, 16658; KEGG R01770; MetaNetX MNXR100844

3. Hypoxanthine phosphoribosyltransferase (Hypoxanthine), EC 2.4.2.8
   Hypoxanthine + 5-Phospho-alpha-D-ribose 1-diphosphate -> IMP + Diphosphate  (cytosol)
   Genes: G_MEX5216360_1
   Rhea 17973, 17974; KEGG R01132; MetaNetX MNXR100752

4. Adenylosuccinate synthase, EC 6.3.4.4
   L-Aspartate + GTP + IMP -> N6-(1,2-Dicarboxyethyl)-AMP + GDP + 2 H+ + Phosphate  (cytosol)
   Genes: G_MEX5217163_1
   Rhea 15753, 15754; KEGG R01135; MetaNetX MNXR95495

5. Adenylsuccinate lyase, EC 4.3.2.2
   N6-(1,2-Dicarboxyethyl)-AMP <-> AMP + Fumarate  (cytosol)
   Genes: G_MEX5219420_1
   Rhea 16853, 16854; KEGG R01083; MetaNetX MNXR95493

6. Adenylosuccinate lyase, EC 4.3.2.2
   (S)-2-[5-Amino-1-(5-phospho-D-ribosyl)imidazole-4-carboxamido]succinate <-> 5-Amino-1-(5-Phospho-D-ribosyl)imidazole-4-carboxamide + Fumarate  (cytosol)
   Genes: G_MEX5219420_1
   Rhea 23920, 23921; KEGG R04559; MetaNetX MNXR108966

7. Phosphoribosylaminoimidazolecarboxamide formyltransferase, EC 2.1.2.3
   10-Formyltetrahydrofolate + 5-Amino-1-(5-Phospho-D-ribosyl)imidazole-4-carboxamide <-> 5-Formamido-1-(5-phospho-D-ribosyl)imidazole-4-carboxamide + 5,6,7,8-Tetrahydrofolate  (cytosol)
   Genes: G_MEX5216639_1 or G_MEX5218621_1
   Rhea 22192, 22193; KEGG R04560; MetaNetX MNXR95639

8. IMP cyclohydrolase, EC 2.1.2.3, 3.5.4.10
   H2O + IMP <-> 5-Formamido-1-(5-phospho-D-ribosyl)imidazole-4-carboxamide  (cytosol)
   Genes: G_MEX5216639_1 or G_MEX5218621_1
   Rhea 18445, 18446; KEGG R01127; MetaNetX MNXR100783

9. Phosphoribosylglycinamide formyltransferase, EC 2.1.2.2
   10-Formyltetrahydrofolate + N1-(5-Phospho-D-ribosyl)glycinamide <-> N2-Formyl-N1-(5-phospho-D-ribosyl)glycinamide + H+ + 5,6,7,8-Tetrahydrofolate  (cytosol)
   Genes: G_MEX5216846_1
   Rhea 15053, 15054; KEGG R04325; MetaNetX MNXR99623

10. IMP dehydrogenase, EC 1.1.1.205
   H2O + IMP + Nicotinamide adenine dinucleotide -> H+ + Nicotinamide adenine dinucleotide - reduced + Xanthosine 5'-phosphate  (cytosol)
   Genes: G_MEX5219385_1 or G_MEX5219659_1
   Rhea 11708, 11709; KEGG R01130; MetaNetX MNXR100830

11. GMP synthase, EC 6.3.5.2
   ATP + Ammonium + Xanthosine 5'-phosphate -> AMP + GMP + 2 H+ + Diphosphate  (cytosol)
   Genes: G_MEX5217563_1 or G_MEX5219384_1
   Rhea 18301, 18302; KEGG R01230; MetaNetX MNXR100383

12. Guanylate kinase (GMP:ATP), EC 2.7.4.8
   ATP + GMP <-> ADP + GDP  (cytosol)
   Genes: G_MEX5219638_1 or G_MEX5219687_1
   Rhea 20780, 20781; KEGG R00332; MetaNetX MNXR100144

13. GMP synthase, EC 6.3.5.2
   ATP + L-Glutamine + H2O + Xanthosine 5'-phosphate -> AMP + L-Glutamate + GMP + 2 H+ + Diphosphate  (cytosol)
   Genes: G_MEX5217563_1 or G_MEX5219384_1
   Rhea 11680, 11681; KEGG R01231; MetaNetX MNXR100384

14. Adenylate kinase, EC 2.7.4.3
   AMP + ATP <-> 2 ADP  (cytosol)
   Genes: G_MEX5219489_1
   Rhea 12973, 12974; KEGG R00127; MetaNetX MNXR95450

15. Adenylate cyclase, EC 4.6.1.1
   ATP -> CAMP + Diphosphate  (cytosol)
   Genes: G_MEX5218528_1 or G_MEX5219140_1 or G_MEX5220200_1
   Rhea 15389, 15390; KEGG R00089; MetaNetX MNXR95444

16. 3',5'-cyclic-nucleotide phosphodiesterase, EC 3.1.4.17, 3.1.4.53
   CAMP + H2O -> AMP + H+  (cytosol)
   Genes: G_MEX5216649_1 or G_MEX5219121_1
   Rhea 25277, 25278; KEGG R00191; MetaNetX MNXR95886

17. Adenosine kinase, EC 2.7.1.20, 2.7.1.74
   Adenosine + ATP -> ADP + AMP + H+  (cytosol)
   Genes: G_MEX5216786_1 or G_MEX5219489_1
   Rhea 20824, 20825; KEGG R00185; MetaNetX MNXR95456

18. Adenosine hydrolase, EC 3.2.2.1, 3.2.2.7, 3.2.2.8
   Adenosine + H2O -> Adenine + D-Ribose  (cytosol)
   Genes: G_MEX5218226_1
   Rhea 18669, 18670; KEGG R01245; MetaNetX MNXR95459

19. Adenine deaminase, EC 3.5.4.2
   Adenine + H2O + H+ -> Hypoxanthine + Ammonium  (cytosol)
   Genes: G_MEX5216414_1 or G_MEX5216904_1
   Rhea 23688, 23689; KEGG R01244; MetaNetX MNXR95443

20. Adenine phosphoribosyltransferase, EC 2.4.2.7, 2.4.2.8
   Adenine + 5-Phospho-alpha-D-ribose 1-diphosphate -> AMP + Diphosphate  (cytosol)
   Genes: G_MEX5216360_1 or G_MEX5219987_1
   Rhea 16609, 16610; KEGG R00190; MetaNetX MNXR95482

21. Purine-nucleoside phosphorylase (Adenosine), EC 2.4.2.1
   Adenosine + Phosphate <-> Adenine + Alpha-D-Ribose 1-phosphate  (cytosol)
   Genes: G_MEX5218868_1 or G_MEX5219002_1
   Rhea 27642, 27643; KEGG R01561; MetaNetX MNXR103343

22. Phosphoribosylaminoimidazole carboxylase (mutase rxn), EC 5.4.99.18
   5-amino-1-(5-phospho-D-ribosyl)imidazole-4-carboxylate <-> 5-phosphoribosyl-5-carboxyaminoimidazole  (cytosol)
   Genes: G_MEX5217436_1 or G_MEX5218057_1
   Rhea 13193, 13194; KEGG R07405; MetaNetX MNXR95645

23. Allantoate amidinohydrolase  reversible, EC 3.5.3.4
   Allantoate + H2O <-> (-)-Ureidoglycolate + Urea  (cytosol)
   Rhea 11016, 11017; KEGG R02422; MetaNetX MNXR95767

24. Ureidoglycolate hydrolase, EC 3.5.1.116, 3.5.3.19
   H2O + 2 H+ + (-)-Ureidoglycolate -> CO2 + Glyoxylate + 2 Ammonium  (cytosol)
   Genes: G_MEX5216902_1
   Rhea 19809, 19810; KEGG R00469; MetaNetX MNXR105091

25. Urease, EC 3.5.1.5
   H2O + 2 H+ + Urea -> CO2 + 2 Ammonium  (cytosol)
   Genes: G_MEX5219452_1 or G_MEX5219455_1 or G_MEX5219456_1 or (G_MEX5219452_1 and G_MEX5219453_1) or (G_MEX5219455_1 and G_MEX5219456_1) or (G_MEX5219450_1 and G_MEX5219452_1 and G_MEX5219455_1 and G_MEX5219456_1)
   Rhea 20557, 20558; KEGG R00131; MetaNetX MNXR105153

26. Ap4A hydrolase, EC 3.6.1.41
   P1,P4-Bis(5'-adenosyl) tetraphosphate + H2O -> 2 ADP + 2 H+  (cytosol)
   Genes: G_MEX5219044_1
   Rhea 24252, 24253; KEGG R00125; MetaNetX MNXR95856

27. Deoxyadenosine deaminase, EC 3.5.4.4
   Deoxyadenosine + H2O + H+ -> Deoxyinosine + Ammonium  (cytosol)
   Genes: G_MEX5216414_1
   Rhea 28190, 28191; KEGG R02556; MetaNetX MNXR97076

28. Deoxyadenylate kinase, EC 2.7.4.11, 2.7.4.13, 2.7.4.3
   ATP + DAMP <-> ADP + DADP  (cytosol)
   Genes: G_MEX5219489_1
   Rhea 23100, 23101; KEGG R01547; MetaNetX MNXR96117

29. Nucleoside-diphosphate kinase (ATP:dADP), EC 2.7.4.6
   ATP + DADP <-> ADP + DATP  (cytosol)
   Genes: G_MEX5216352_1
   Rhea 27674, 27675; KEGG R01137; MetaNetX MNXR101940

30. DATP:pyruvate O2-phosphotransferase Purine metabolism EC:2.7.1.40
   DADP + H+ + Phosphoenolpyruvate -> DATP + Pyruvate  (cytosol)
   Genes: G_MEX5217574_1
   Rhea 30727, 30728; KEGG R01138; MetaNetX MNXR97145

31. Glutamine phosphoribosyldiphosphate amidotransferase, EC 2.4.2.14
   L-Glutamine + H2O + 5-Phospho-alpha-D-ribose 1-diphosphate -> L-Glutamate + Diphosphate + 5-Phospho-beta-D-ribosylamine  (cytosol)
   Genes: G_MEX5219413_1
   Rhea 14905, 14906; KEGG R01072; MetaNetX MNXR100287

32. Phosphoribosylamine---glycine ligase, EC 6.3.4.13
   ATP + Glycine + 5-Phospho-beta-D-ribosylamine <-> ADP + N1-(5-Phospho-D-ribosyl)glycinamide + H+ + Phosphate  (cytosol)
   Genes: G_MEX5218622_1
   KEGG R04144; MetaNetX MNXR103139

33. Phosphoribosylglycinamide synthase, EC 6.3.4.13
   ATP + Glycine + 5-Phospho-beta-D-ribosylamine <-> ADP + N1-(5-Phospho-D-ribosyl)glycinamide + H+ + Phosphate  (cytosol)
   Genes: G_MEX5218622_1
   KEGG R04144; MetaNetX MNXR103139

34. Ribosylpyrimidine nucleosidase, EC 3.2.2.1, 3.2.2.8
   Guanosine + H2O -> Guanine + D-Ribose  (cytosol)
   Genes: G_MEX5218226_1
   Rhea 30771, 30772; KEGG R01677; MetaNetX MNXR100392

35. Guanine deaminase, EC 3.5.4.3
   Guanine + H2O + H+ -> Ammonium + Xanthine  (cytosol)
   Genes: G_MEX5219838_1
   Rhea 14665, 14666; KEGG R01676; MetaNetX MNXR100464

36. Xanthine phosphoribosyltransferase, EC 2.4.2.22, 2.4.2.8
   5-Phospho-alpha-D-ribose 1-diphosphate + Xanthine -> Diphosphate + Xanthosine 5'-phosphate  (cytosol)
   Genes: G_MEX5216360_1 or G_MEX5219896_1
   Rhea 10800, 10801; KEGG R02142; MetaNetX MNXR105243

37. Guanine phosphoribosyltransferase, EC 2.4.2.22, 2.4.2.7, 2.4.2.8
   Guanine + 5-Phospho-alpha-D-ribose 1-diphosphate -> GMP + Diphosphate  (cytosol)
   Genes: G_MEX5216360_1 or G_MEX5219987_1
   Rhea 25424, 25425; KEGG R01229; MetaNetX MNXR100409

38. GTP diphosphokinase, EC 2.7.6.5
   ATP + GTP -> AMP + Guanosine 3'-diphosphate 5'-triphosphate + H+  (cytosol)
   Genes: G_MEX5216711_1
   Rhea 22088, 22089; KEGG R00429; MetaNetX MNXR100457

39. Guanylate cyclase, EC 4.6.1.1, 4.6.1.2
   GTP -> 3',5'-Cyclic GMP + Diphosphate  (cytosol)
   Genes: G_MEX5217014_1 or G_MEX5219140_1 or G_MEX5220006_1
   Rhea 13665, 13666; KEGG R00434; MetaNetX MNXR100463

40. 3',5'-cyclic-nucleotide phosphodiesterase, EC 3.1.4.17, 3.1.4.35
   3',5'-Cyclic GMP + H2O -> GMP + H+  (cytosol)
   Genes: G_MEX5216649_1 or G_MEX5219121_1 or G_MEX5219346_1
   Rhea 16957, 16958; KEGG R01234; MetaNetX MNXR100078

41. Nucleoside-diphosphate kinase (ATP:GDP), EC 2.7.4.6
   ATP + GDP <-> ADP + GTP  (cytosol)
   Genes: G_MEX5216352_1
   Rhea 27686, 27687; KEGG R00330; MetaNetX MNXR96119

42. Nucleoside-diphosphate kinase (ATP dIDP), EC 2.7.4.6
   ATP + DIDP; 2'-deoxyinosine-5'-diphosphate(3-) <-> ADP + DITP(4-)  (cytosol)
   Genes: G_MEX5216352_1
   Rhea 30939, 30940; KEGG R03530; MetaNetX MNXR101934

43. Nucleoside triphosphate pyrophosphorylase (ditp), EC 3.6.1.-, 3.6.1.66
   DITP(4-) + H2O -> DIMP C10H12N4O7P + H+ + Diphosphate  (cytosol)
   Genes: G_MEX5216851_1 or G_MEX5219717_1
   Rhea 28342, 28343; KEGG R03531; MetaNetX MNXR102050

44. Nucleoside diphosphate kinase  ATPIDP, EC 2.7.4.6
   ATP + IDP <-> ADP + ITP  (cytosol)
   Genes: G_MEX5216352_1
   Rhea 30347, 30348; KEGG R00722; MetaNetX MNXR101941

45. Nucleoside triphosphate pyrophosphorylase (itp), EC 3.6.1.-, 3.6.1.8, 3.6.1.9
   H2O + ITP -> H+ + IMP + Diphosphate  (cytosol)
   Genes: G_MEX5216851_1
   Rhea 29399, 29400; KEGG R00720; MetaNetX MNXR102056

46. Nucleoside-triphosphatase (ATP), EC 3.6.1.15, 3.6.1.3, 3.6.1.5, 3.6.1.8, 3.6.3.1, 3.6.3.10, 3.6.3.11, 3.6.3.12, 3.6.3.14, 3.6.3.15, 3.6.3.16, 3.6.3.17, 3.6.3.18, 3.6.3.19, 3.6.3.2, 3.6.3.20, 3.6.3.21, 3.6.3.22, 3.6.3.23, 3.6.3.24, 3.6.3.25, 3.6.3.26, 3.6.3.27, 3.6.3.28, 3.6.3.29, 3.6.3.3, 3.6.3.30, 3.6.3.31, 3.6.3.32, 3.6.3.33, 3.6.3.34, 3.6.3.35, 3.6.3.36, 3.6.3.37, 3.6.3.38, 3.6.3.39, 3.6.3.4, 3.6.3.40, 3.6.3.41, 3.6.3.42, 3.6.3.43, 3.6.3.44, 3.6.3.46, 3.6.3.47, 3.6.3.48, 3.6.3.49, 3.6.3.5, 3.6.3.50, 3.6.3.51, 3.6.3.52, 3.6.3.53, 3.6.3.54, 3.6.3.6, 3.6.3.7, 3.6.3.8, 3.6.3.9, 3.6.4.1, 3.6.4.10, 3.6.4.11, 3.6.4.12, 3.6.4.13, 3.6.4.2, 3.6.4.3, 3.6.4.4, 3.6.4.5, 3.6.4.6, 3.6.4.7, 3.6.4.8, 3.6.4.9
   ATP + H2O -> ADP + H+ + Phosphate  (cytosol)
   Genes: G_MEX5217511_1
   Rhea 13065, 13066; KEGG R00086; MetaNetX MNXR96131

47. Nucleoside-triphosphatase (GTP), EC 3.6.1.15, 3.6.1.5, 3.6.5.1, 3.6.5.2, 3.6.5.3, 3.6.5.4, 3.6.5.5, 3.6.5.6
   GTP + H2O -> GDP + H+ + Phosphate  (cytosol)
   Genes: G_MEX5216544_1 or G_MEX5216562_1 or G_MEX5217787_1 or G_MEX5218355_1 or G_MEX5219641_1 or G_MEX5219941_1 or (G_MEX5217514_1 and G_MEX5219941_1 and G_MEX5219952_1)
   Rhea 19669, 19670; KEGG R00335; MetaNetX MNXR102043

48. Nucleoside triphosphate pyrophosphorylase (xtp), EC 3.6.1.-, 3.6.1.66
   H2O + XTP -> H+ + Diphosphate + Xanthosine 5'-phosphate  (cytosol)
   Genes: G_MEX5219717_1
   Rhea 28610, 28611; KEGG R02720; MetaNetX MNXR102051

49. Nucleoside triphosphate pyrophosphorylase (gtp), EC 3.6.1.-, 3.6.1.8, 3.6.1.9
   GTP + H2O -> GMP + H+ + Diphosphate  (cytosol)
   Genes: G_MEX5216851_1 or G_MEX5218464_1
   Rhea 29391, 29392; KEGG R00426; MetaNetX MNXR102052

50. Nucleoside triphosphate pyrophosphorylase (atp), EC 3.6.1.8, 3.6.1.9
   ATP + H2O -> AMP + H+ + Diphosphate  (cytosol)
   Genes: G_MEX5216851_1
   Rhea 14245, 14246; KEGG R00087; MetaNetX MNXR102054

51. Guanosine-3',5'-bis(diphosphate) 3'-diphosphatase, EC 3.1.7.2
   H2O + Guanosine 3',5'-bis(diphosphate) -> GDP + Diphosphate  (cytosol)
   Genes: G_MEX5216851_1
   Rhea 14253, 14254; KEGG R00336; MetaNetX MNXR103109

52. Phosphoribosylaminoimidazolesuccinocarboxamide synthase, EC 6.3.2.6
   5-amino-1-(5-phospho-D-ribosyl)imidazole-4-carboxylate + L-Aspartate + ATP -> (S)-2-[5-Amino-1-(5-phospho-D-ribosyl)imidazole-4-carboxamido]succinate + ADP + H+ + Phosphate  (cytosol)
   Genes: G_MEX5219418_1
   Rhea 22628, 22629; KEGG R04591; MetaNetX MNXR108987

53. Pyruvate kinase(3), EC 2.7.1.40
   GDP + H+ + Phosphoenolpyruvate -> GTP + Pyruvate  (cytosol)
   Genes: G_MEX5217574_1
   Rhea 30295, 30296; KEGG R00430; MetaNetX MNXR100460

54. Ribonucleoside-diphosphate reductase (ADP), EC 1.17.4.1
   ADP + Reduced thioredoxin -> DADP + H2O + Oxidized thioredoxin  (cytosol)
   Genes: G_MEX5216441_1 or G_MEX5218474_1 or G_MEX5219014_1 or G_MEX5219153_1 or G_MEX5219870_1
   KEGG R02017; MetaNetX MNXR104060

55. Ribonucleoside-diphosphate reductase (GDP), EC 1.17.4.1
   GDP + Reduced thioredoxin -> DGDP + H2O + Oxidized thioredoxin  (cytosol)
   Genes: G_MEX5216441_1 or G_MEX5218474_1 or G_MEX5219014_1 or G_MEX5219153_1 or G_MEX5219870_1
   KEGG R02019; MetaNetX MNXR104062

56. DGTP:pyruvate 2-O-phosphotransferase, cytosol, EC 2.7.1.40
   DGDP + H+ + Phosphoenolpyruvate -> DGTP + Pyruvate  (cytosol)
   Genes: G_MEX5217574_1
   Rhea 30791, 30792; KEGG R01858; MetaNetX MNXR95613

57. Nucleoside-diphosphate kinase (ATP:dGDP), EC 2.7.4.6
   ATP + DGDP <-> ADP + DGTP  (cytosol)
   Genes: G_MEX5216352_1
   Rhea 27690, 27691; KEGG R01857; MetaNetX MNXR96118

58. Nucleoside triphosphate pyrophosphorylase (dgtp), EC 3.6.1.-, 3.6.1.19, 3.6.1.9
   DGTP + H2O -> DGMP + H+ + Diphosphate  (cytosol)
   Genes: G_MEX5216851_1 or G_MEX5218464_1
   Rhea 28362, 28363; KEGG R01855; MetaNetX MNXR102049

59. Deoxyguanylate kinase (dGMP:ATP), EC 2.7.4.12, 2.7.4.13, 2.7.4.8
   ATP + DGMP <-> ADP + DGDP  (cytosol)
   Genes: G_MEX5219638_1 or G_MEX5219687_1
   Rhea 12697, 12698; KEGG R02090; MetaNetX MNXR97320

60. 5'-nucleotidase (dGMP), EC 3.1.3.5, 3.1.3.89
   DGMP + H2O -> Deoxyguanosine + Phosphate  (cytosol)
   Rhea 29379, 29380; KEGG R01968; MetaNetX MNXR102038

61. Deoxyguanosine kinase, EC 2.7.1.113, 2.7.1.145, 2.7.1.74
   ATP + Deoxyguanosine -> ADP + DGMP + H+  (cytosol)
   Genes: G_MEX5219638_1
   Rhea 19201, 19202; KEGG R01967; MetaNetX MNXR97323

62. Ribonucleoside triphosphate reductase  ATP, EC 1.17.4.2
   ATP + Reduced thioredoxin -> DATP + H2O + Oxidized thioredoxin  (cytosol)
   Genes: G_MEX5219014_1
   KEGG R02014; MetaNetX MNXR104070

63. Ribonucleoside triphosphate reductase  GTP, EC 1.17.4.2
   GTP + Reduced thioredoxin -> DGTP + H2O + Oxidized thioredoxin  (cytosol)
   Genes: G_MEX5219014_1
   KEGG R02020; MetaNetX MNXR104073

64. Sulfate adenylyltransferase, EC 2.7.7.4
   ATP + H+ + Sulfate -> Adenosine 5'-phosphosulfate + Diphosphate  (cytosol)
   Genes: G_MEX5217891_1 or G_MEX5217892_1 or (G_MEX5217891_1 and G_MEX5217892_1)
   Rhea 18133, 18134; KEGG R00529; MetaNetX MNXR104240

65. Adenylyl-sulfate kinase, EC 2.7.1.25
   Adenosine 5'-phosphosulfate + ATP -> ADP + H+ + 3'-Phosphoadenylyl sulfate  (cytosol)
   Genes: G_MEX5216606_1 or G_MEX5217892_1 or (G_MEX5217891_1 and G_MEX5217892_1)
   Rhea 24152, 24153; KEGG R00509; MetaNetX MNXR95159

66. Xanthosine hydrolase, EC 3.2.2.1
   H2O + Xanthosine -> D-Ribose + Xanthine  (cytosol)
   Genes: G_MEX5218226_1
   Rhea 27994, 27995; KEGG R02143; MetaNetX MNXR105245

67. 3  nucleotidase  3  AMP, EC 3.1.3.6
   3 AMP + H2O <-> Adenosine + Phosphate  (cytosol)
   Genes: G_MEX5212928_1
   Rhea 27898, 27899; KEGG R01562; MetaNetX MNXR94935

68. Adenosine deaminase, EC 3.5.4.4
   Adenosine + H2O + H+ -> Inosine + Ammonium  (cytosol)
   Genes: G_MEX5215410_1
   Rhea 24408, 24409; KEGG R01560; MetaNetX MNXR95432

69. Inosine hydrolase, EC 3.2.2.1, 3.2.2.2, 3.2.2.8
   H2O + Inosine -> Hypoxanthine + D-Ribose  (cytosol)
   Genes: G_MEX5213428_1 or G_MEX5216041_1
   Rhea 16657, 16658; KEGG R01770; MetaNetX MNXR100844

70. Hypoxanthine phosphoribosyltransferase (Hypoxanthine), EC 2.4.2.8
   Hypoxanthine + 5-Phospho-alpha-D-ribose 1-diphosphate -> IMP + Diphosphate  (cytosol)
   Genes: G_MEX5213584_1
   Rhea 17973, 17974; KEGG R01132; MetaNetX MNXR100752

71. Adenylosuccinate synthase, EC 6.3.4.4
   L-Aspartate + GTP + IMP -> N6-(1,2-Dicarboxyethyl)-AMP + GDP + 2 H+ + Phosphate  (cytosol)
   Genes: G_MEX5215020_1
   Rhea 15753, 15754; KEGG R01135; MetaNetX MNXR95495

72. Adenylsuccinate lyase, EC 4.3.2.2
   N6-(1,2-Dicarboxyethyl)-AMP <-> AMP + Fumarate  (cytosol)
   Genes: G_MEX5212560_1
   Rhea 16853, 16854; KEGG R01083; MetaNetX MNXR95493

73. Adenylosuccinate lyase, EC 4.3.2.2
   (S)-2-[5-Amino-1-(5-phospho-D-ribosyl)imidazole-4-carboxamido]succinate <-> 5-Amino-1-(5-Phospho-D-ribosyl)imidazole-4-carboxamide + Fumarate  (cytosol)
   Genes: G_MEX5212560_1
   Rhea 23920, 23921; KEGG R04559; MetaNetX MNXR108966

74. Phosphoribosylaminoimidazolecarboxamide formyltransferase, EC 2.1.2.3
   10-Formyltetrahydrofolate + 5-Amino-1-(5-Phospho-D-ribosyl)imidazole-4-carboxamide <-> 5-Formamido-1-(5-phospho-D-ribosyl)imidazole-4-carboxamide + 5,6,7,8-Tetrahydrofolate  (cytosol)
   Genes: G_MEX5213518_1
   Rhea 22192, 22193; KEGG R04560; MetaNetX MNXR95639

75. IMP cyclohydrolase, EC 2.1.2.3, 3.5.4.10
   H2O + IMP <-> 5-Formamido-1-(5-phospho-D-ribosyl)imidazole-4-carboxamide  (cytosol)
   Genes: G_MEX5213518_1
   Rhea 18445, 18446; KEGG R01127; MetaNetX MNXR100783

76. Phosphoribosylglycinamide formyltransferase, EC 2.1.2.2
   10-Formyltetrahydrofolate + N1-(5-Phospho-D-ribosyl)glycinamide <-> N2-Formyl-N1-(5-phospho-D-ribosyl)glycinamide + H+ + 5,6,7,8-Tetrahydrofolate  (cytosol)
   Genes: G_MEX5213517_1 or G_MEX5215355_1
   Rhea 15053, 15054; KEGG R04325; MetaNetX MNXR99623

77. IMP dehydrogenase, EC 1.1.1.205
   H2O + IMP + Nicotinamide adenine dinucleotide -> H+ + Nicotinamide adenine dinucleotide - reduced + Xanthosine 5'-phosphate  (cytosol)
   Genes: G_MEX5213831_1 or G_MEX5215131_1 or G_MEX5215669_1 or G_MEX5215843_1
   Rhea 11708, 11709; KEGG R01130; MetaNetX MNXR100830

78. GMP synthase, EC 6.3.5.2
   ATP + Ammonium + Xanthosine 5'-phosphate -> AMP + GMP + 2 H+ + Diphosphate  (cytosol)
   Genes: G_MEX5215668_1
   Rhea 18301, 18302; KEGG R01230; MetaNetX MNXR100383

79. Guanylate kinase (GMP:ATP), EC 2.7.4.8
   ATP + GMP <-> ADP + GDP  (cytosol)
   Genes: G_MEX5214423_1
   Rhea 20780, 20781; KEGG R00332; MetaNetX MNXR100144

80. 5'-nucleotidase (GMP), EC 3.1.3.5
   GMP + H2O -> Guanosine + Phosphate  (cytosol)
   Genes: G_MEX5212928_1
   Rhea 27714, 27715; KEGG R01227; MetaNetX MNXR100381

81. 3  nucleotidase  guanosine 3  phosphate, EC 3.1.3.6
   Guanosine 3 phosphate + H2O <-> Guanosine + Phosphate  (cytosol)
   Genes: G_MEX5212928_1
   Rhea 27862, 27863; KEGG R02148; MetaNetX MNXR94936

82. Ribosylpyrimidine nucleosidase, EC 3.2.2.1, 3.2.2.8
   Guanosine + H2O -> Guanine + D-Ribose  (cytosol)
   Genes: G_MEX5213428_1 or G_MEX5216041_1
   Rhea 30771, 30772; KEGG R01677; MetaNetX MNXR100392

83. Guanine deaminase, EC 3.5.4.3
   Guanine + H2O + H+ -> Ammonium + Xanthine  (cytosol)
   Genes: G_MEX5215124_1 or G_MEX5215375_1
   Rhea 14665, 14666; KEGG R01676; MetaNetX MNXR100464

84. Xanthine phosphoribosyltransferase, EC 2.4.2.22, 2.4.2.8
   5-Phospho-alpha-D-ribose 1-diphosphate + Xanthine -> Diphosphate + Xanthosine 5'-phosphate  (cytosol)
   Genes: G_MEX5213584_1
   Rhea 10800, 10801; KEGG R02142; MetaNetX MNXR105243

85. GMP synthase, EC 6.3.5.2
   ATP + L-Glutamine + H2O + Xanthosine 5'-phosphate -> AMP + L-Glutamate + GMP + 2 H+ + Diphosphate  (cytosol)
   Genes: G_MEX5215668_1
   Rhea 11680, 11681; KEGG R01231; MetaNetX MNXR100384

86. 5'-nucleotidase (XMP), EC 3.1.3.5
   H2O + Xanthosine 5'-phosphate -> Phosphate + Xanthosine  (cytosol)
   Genes: G_MEX5212928_1
   Rhea 28530, 28531; KEGG R02719; MetaNetX MNXR102029

87. Xanthosine hydrolase, EC 3.2.2.1
   H2O + Xanthosine -> D-Ribose + Xanthine  (cytosol)
   Genes: G_MEX5213428_1 or G_MEX5216041_1
   Rhea 27994, 27995; KEGG R02143; MetaNetX MNXR105245

88. Guanine phosphoribosyltransferase, EC 2.4.2.22, 2.4.2.7, 2.4.2.8
   Guanine + 5-Phospho-alpha-D-ribose 1-diphosphate -> GMP + Diphosphate  (cytosol)
   Genes: G_MEX5212702_1 or G_MEX5213584_1
   Rhea 25424, 25425; KEGG R01229; MetaNetX MNXR100409

89. Purine-nucleoside phosphorylase (Deoxyguanosine), EC 2.4.2.1, 2.4.2.4
   Deoxyguanosine + Phosphate <-> 2-Deoxy-D-ribose 1-phosphate + Guanine  (cytosol)
   Rhea 27738, 27739; KEGG R01969; MetaNetX MNXR103346

90. 5'-nucleotidase (IMP), EC 3.1.3.5, 3.1.3.99
   H2O + IMP -> Inosine + Phosphate  (cytosol)
   Genes: G_MEX5212928_1
   Rhea 27718, 27719; KEGG R01126; MetaNetX MNXR102030

91. Adenosine kinase, EC 2.7.1.20, 2.7.1.74
   Adenosine + ATP -> ADP + AMP + H+  (cytosol)
   Genes: G_MEX5212627_1 or G_MEX5216113_1
   Rhea 20824, 20825; KEGG R00185; MetaNetX MNXR95456

92. Adenosine hydrolase, EC 3.2.2.1, 3.2.2.7, 3.2.2.8
   Adenosine + H2O -> Adenine + D-Ribose  (cytosol)
   Genes: G_MEX5213428_1 or G_MEX5216041_1
   Rhea 18669, 18670; KEGG R01245; MetaNetX MNXR95459

93. Adenine deaminase, EC 3.5.4.2
   Adenine + H2O + H+ -> Hypoxanthine + Ammonium  (cytosol)
   Genes: G_MEX5215410_1
   Rhea 23688, 23689; KEGG R01244; MetaNetX MNXR95443

94. Adenine phosphoribosyltransferase, EC 2.4.2.7, 2.4.2.8
   Adenine + 5-Phospho-alpha-D-ribose 1-diphosphate -> AMP + Diphosphate  (cytosol)
   Genes: G_MEX5212702_1 or G_MEX5215326_1
   Rhea 16609, 16610; KEGG R00190; MetaNetX MNXR95482

95. Purine-nucleoside phosphorylase (Adenosine), EC 2.4.2.1
   Adenosine + Phosphate <-> Adenine + Alpha-D-Ribose 1-phosphate  (cytosol)
   Genes: G_MEX5214229_1
   Rhea 27642, 27643; KEGG R01561; MetaNetX MNXR103343

96. Adenylate kinase, EC 2.7.4.3
   AMP + ATP <-> 2 ADP  (cytosol)
   Genes: G_MEX5212627_1
   Rhea 12973, 12974; KEGG R00127; MetaNetX MNXR95450

97. Adenylate cyclase, EC 4.6.1.1
   ATP -> CAMP + Diphosphate  (cytosol)
   Genes: G_MEX5213926_1 or G_MEX5215760_1
   Rhea 15389, 15390; KEGG R00089; MetaNetX MNXR95444

98. 3',5'-cyclic-nucleotide phosphodiesterase, EC 3.1.4.17, 3.1.4.53
   CAMP + H2O -> AMP + H+  (cytosol)
   Genes: G_MEX5213217_1 or G_MEX5214545_1 or G_MEX5215720_1
   Rhea 25277, 25278; KEGG R00191; MetaNetX MNXR95886

99. Phosphoribosylaminoimidazole carboxylase (mutase rxn), EC 5.4.99.18
   5-amino-1-(5-phospho-D-ribosyl)imidazole-4-carboxylate <-> 5-phosphoribosyl-5-carboxyaminoimidazole  (cytosol)
   Genes: G_MEX5213321_1
   Rhea 13193, 13194; KEGG R07405; MetaNetX MNXR95645

100. Allantoate amidinohydrolase  reversible, EC 3.5.3.4
   Allantoate + H2O <-> (-)-Ureidoglycolate + Urea  (cytosol)
   Rhea 11016, 11017; KEGG R02422; MetaNetX MNXR95767

101. Ureidoglycolate hydrolase, EC 3.5.1.116, 3.5.3.19
   H2O + 2 H+ + (-)-Ureidoglycolate -> CO2 + Glyoxylate + 2 Ammonium  (cytosol)
   Genes: G_MEX5215122_1
   Rhea 19809, 19810; KEGG R00469; MetaNetX MNXR105091

102. Urease, EC 3.5.1.5
   H2O + 2 H+ + Urea -> CO2 + 2 Ammonium  (cytosol)
   Genes: G_MEX5212593_1 or G_MEX5212595_1 or (G_MEX5212591_1 and G_MEX5212592_1) or (G_MEX5212591_1 and G_MEX5212594_1) or (G_MEX5212593_1 and G_MEX5212594_1 and G_MEX5212595_1) or (G_MEX5212590_1 and G_MEX5212591_1 and G_MEX5212593_1 and G_MEX5212594_1 and G_MEX5212595_1)
   Rhea 20557, 20558; KEGG R00131; MetaNetX MNXR105153